Pathway: Metabolic pathways - Streptomyces marincola (part 8 of 8)
KEGG pathway smao01100
Organism: Streptomyces marincola (Prokaryotes > Bacteria > Actinomycetota > Streptomyces)
Genes are placed on KEGG's reference pathway by orthology. The organism may not use every step.

Further reactions
- CDP-diacylglycerol <=> Phosphatidylglycerophosphate. CDP-diacylglycerol + sn-Glycerol 3-phosphate <=> CMP + Phosphatidylglycerophosphate (R01801, EC 2.7.8.5). Catalysed by CDP-diacylglycerol---glycerol-3-phosphate 3-phosphatidyltransferase: CAG99_04235.
- CDP-diacylglycerol + Phosphatidylglycerol <=> Cardiolipin. Phosphatidylglycerol + CDP-diacylglycerol <=> Cardiolipin + CMP (R02030, EC 2.7.8.41). Catalysed by cardiolipin synthase (CMP-forming): CAG99_26070.
- D-Glucose 6-phosphate <=> D-Glucose. ATP + D-Glucose <=> ADP + D-Glucose 6-phosphate (R00299, EC 2.7.1.2). Catalysed by glucokinase: CAG99_03150, CAG99_15545, CAG99_22490, CAG99_27315.
- D-Glucose 6-phosphate <=> D-Fructose 6-phosphate (R00771, EC 5.3.1.9). Catalysed by glucose-6-phosphate isomerase: CAG99_23275.
- D-Glucose 6-phosphate <=> 1D-myo-Inositol 3-phosphate (R07324, EC 5.5.1.4). Catalysed by myo-inositol-1-phosphate synthase: CAG99_06515, CAG99_13665.
- Lactosylceramide <=> Glucosylceramide. Lactosylceramide + H2O <=> Glucosylceramide + D-Galactose (R03355, EC 3.2.1.23). Catalysed by beta-galactosidase: CAG99_00185.
- Lactosylceramide sulfate <=> Gangliotriaosylceramide-II3 sulfate. Gangliotriaosylceramide-II3 sulfate + H2O <=> Lactosylceramide sulfate + N-Acetyl-D-galactosamine (R12963, EC 3.2.1.52). Catalysed by hexosaminidase: CAG99_08815.
- Glutathione <=> Cys-Gly. Glutathione + H2O <=> Cys-Gly + L-Glutamate (R00494, EC 3.4.19.13). Catalysed by gamma-glutamyltranspeptidase / glutathione hydrolase: CAG99_03085.
- Cys-Gly <=> Glycine + L-Cysteine. Cys-Gly + H2O <=> L-Cysteine + Glycine (R00899, EC 3.4.11.1, 3.4.11.2). Catalysed by leucyl aminopeptidase: CAG99_22295; aminopeptidase N: CAG99_19030, CAG99_19045, CAG99_23030.
- Glutathione <=> (5-L-Glutamyl)-L-amino acid. Glutathione + L-Amino acid <=> Cys-Gly + (5-L-Glutamyl)-L-amino acid (R01262, EC 2.3.2.2). Catalysed by gamma-glutamyltranspeptidase / glutathione hydrolase: CAG99_03085.
- R-S-Glutathione <=> R-S-Cysteinylglycine. R-S-Glutathione + H2O <=> R-S-Cysteinylglycine + L-Glutamate (R03916, EC 2.3.2.2). Catalysed by gamma-glutamyltranspeptidase / glutathione hydrolase: CAG99_03085.
- R-S-Cysteinylglycine <=> S-Substituted L-cysteine. R-S-Cysteinylglycine + H2O <=> S-Substituted L-cysteine + Glycine (R04951, EC 3.4.11.1, 3.4.11.2). Catalysed by leucyl aminopeptidase: CAG99_22295; aminopeptidase N: CAG99_19030, CAG99_19045, CAG99_23030.
- L-Fuculose 1-phosphate <=> Glycerone phosphate. L-Fuculose 1-phosphate <=> Glycerone phosphate + (S)-Lactaldehyde (R02262, EC 4.1.2.17). Catalysed by L-fuculose-phosphate aldolase: CAG99_23600.
- L-Fucose <=> L-Fucono-1,5-lactone. L-Fucose + NAD+ <=> L-Fucono-1,5-lactone + NADH + H+ (R08926, EC 1.1.1.122). Catalysed by D-threo-aldose 1-dehydrogenase: CAG99_09745, CAG99_25945.
- L-Fucono-1,5-lactone <=> L-Fuconate. L-Fucono-1,5-lactone + H2O <=> L-Fuconate (R10689, EC 3.1.1.120). Catalysed by L-fucono-1,5-lactonase: CAG99_25940.
- (R)-Malate <=> Pyruvate. (R)-Malate + NAD+ <=> Pyruvate + CO2 + NADH + H+ (R00215, EC 1.1.1.83). Catalysed by tartrate dehydrogenase/decarboxylase / D-malate dehydrogenase: CAG99_07900.
- 4-Hydroxy-2-oxoglutarate <=> Glyoxylate. 4-Hydroxy-2-oxoglutarate <=> Pyruvate + Glyoxylate (R00470, EC 4.1.3.42). Catalysed by 2-dehydro-3-deoxyphosphogluconate aldolase / (4S)-4-hydroxy-2-oxoglutarate aldolase: CAG99_25965.
- L-Asparagine <=> L-Aspartate. ATP + L-Aspartate + L-Glutamine + H2O <=> AMP + Diphosphate + L-Asparagine + L-Glutamate (R00578, EC 6.3.5.4). Catalysed by asparagine synthase (glutamine-hydrolysing): CAG99_05970, CAG99_06070, CAG99_26320.
- ITP <=> IMP. ITP + H2O <=> IMP + Diphosphate (R00720, EC 3.6.1.66). Catalysed by XTP/dITP diphosphohydrolase: CAG99_17870.
- ITP <=> IDP. ATP + IDP <=> ADP + ITP (R00722, EC 2.7.4.6). Catalysed by nucleoside-diphosphate kinase: CAG99_19180.
- Ethanol <=> Acetaldehyde. Ethanol + NADP+ <=> Acetaldehyde + NADPH + H+ (R00746, EC 1.1.1.2). Catalysed by alcohol dehydrogenase (NADP+): CAG99_03615, CAG99_26900.
- Ethanol <=> Acetaldehyde. Ethanol + NAD+ <=> Acetaldehyde + NADH + H+ (R00754, EC 1.1.1.1). Catalysed by alcohol dehydrogenase, propanol-preferring: CAG99_05125.
- Dolichyl phosphate D-mannose <=> GDP-mannose + Dolichyl phosphate. GDP-mannose + Dolichyl phosphate <=> GDP + Dolichyl phosphate D-mannose (R01009, EC 2.4.1.83). Catalysed by dolichol-phosphate mannosyltransferase: CAG99_25770.
- D-Ribose <=> D-Ribose 5-phosphate. ATP + D-Ribose <=> ADP + D-Ribose 5-phosphate (R01051, EC 2.7.1.15). Catalysed by ribokinase: CAG99_20710.
- 5-Methylcytosine <=> Thymine. 5-Methylcytosine + H2O <=> Thymine + Ammonia (R01411, EC 3.5.4.1). Catalysed by cytosine/creatinine deaminase: CAG99_09565.
- 1,4-beta-D-Xylan <=> D-Xylose. D-Xylose + 1,4-beta-D-Xylan <=> 1,4-beta-D-Xylan + H2O (R01433, EC 3.2.1.37). Catalysed by xylan 1,4-beta-xylosidase: CAG99_09740.
- D-Xylose <=> D-Xylulose (R01432, EC 5.3.1.5). Catalysed by xylose isomerase: CAG99_00240.
- D-Xylose <=> Xylitol. Xylitol + Oxygen <=> D-Xylose + Hydrogen peroxide (R07152, EC 1.1.3.41). Catalysed by alditol oxidase: CAG99_02390.
- Cob(I)alamin <=> Cobamide coenzyme. ATP + Cob(I)alamin <=> Triphosphate + Cobamide coenzyme (R01492, EC 2.5.1.17). Catalysed by cob(I)alamin adenosyltransferase: CAG99_05775; cob(I)alamin adenosyltransferase: CAG99_21395.
- Deoxycytidine <=> dCMP. dCMP + H2O <=> Deoxycytidine + Orthophosphate (R01664, EC 3.1.3.5). Catalysed by 5'-nucleotidase: CAG99_15335; 5'-nucleotidase: CAG99_17885.
- Pyridoxal <=> Pyridoxine. Pyridoxine + NADP+ <=> Pyridoxal + NADPH + H+ (R01708, EC 1.1.1.65). Catalysed by pyridoxine 4-dehydrogenase: CAG99_02570, CAG99_18625.
- Pyridoxal <=> Pyridoxamine. Pyridoxamine + H2O + Oxygen <=> Pyridoxal + Ammonia + Hydrogen peroxide (R01710, EC 1.4.3.5). Catalysed by pyridoxamine 5'-phosphate oxidase: CAG99_04610, CAG99_15985.
- Pyridoxal <=> Pyridoxine. Pyridoxine + Oxygen <=> Pyridoxal + Hydrogen peroxide (R01711, EC 1.4.3.5). Catalysed by pyridoxamine 5'-phosphate oxidase: CAG99_04610, CAG99_15985.
- (R)-S-Lactoylglutathione <=> (R)-Lactate. (R)-S-Lactoylglutathione + H2O <=> Glutathione + (R)-Lactate (R01736, EC 3.1.2.6). Catalysed by hydroxyacylglutathione hydrolase: CAG99_25450.
- O-Acetyl-L-homoserine <=> L-Homocysteine. O-Acetyl-L-homoserine + Thiosulfate + Thioredoxin + H+ <=> L-Homocysteine + Sulfite + Thioredoxin disulfide + Acetate (R02026). Catalysed by cystathionine gamma-synthase: CAG99_08435.
- Imidazole-4-acetaldehyde <=> Imidazole-4-acetate. Imidazole-4-acetaldehyde + NAD+ + H2O <=> Imidazole-4-acetate + NADH + H+ (R04065, EC 1.2.1.3). Catalysed by aldehyde dehydrogenase (NAD+): CAG99_08675.
- N-Methylhistamine <=> Methylimidazole acetaldehyde. N-Methylhistamine + H2O + Oxygen <=> Methylimidazole acetaldehyde + Ammonia + Hydrogen peroxide (R04674, EC 1.4.3.4). Catalysed by monoamine oxidase: CAG99_27160.
- Mannitol <=> D-Mannitol 1-phosphate. D-Mannitol 1-phosphate + H2O <=> Mannitol + Orthophosphate (R02167, EC 3.1.3.22). Catalysed by mannitol-1-/sugar-/sorbitol-6-phosphatase: CAG99_21235.
- Nicotinamide-beta-riboside <=> Nicotinamide. Nicotinamide-beta-riboside + Orthophosphate <=> Nicotinamide + alpha-D-Ribose 1-phosphate (R02294, EC 2.4.2.1). Catalysed by purine-nucleoside phosphorylase: CAG99_08620.
- Nicotinamide-beta-riboside <=> Nicotinamide D-ribonucleotide. Nicotinamide D-ribonucleotide + H2O <=> Nicotinamide-beta-riboside + Orthophosphate (R02323, EC 3.1.3.5). Catalysed by 5'-nucleotidase: CAG99_15335; 5'-nucleotidase: CAG99_17885.
- Nicotinamide D-ribonucleotide <=> NAD+. NAD+ + H2O <=> AMP + Nicotinamide D-ribonucleotide (R00103, EC 3.6.1.22). Catalysed by NAD+ diphosphatase: CAG99_07520.
- Nicotinamide D-ribonucleotide <=> NAD+. ATP + Nicotinamide D-ribonucleotide <=> Diphosphate + NAD+ (R00137, EC 2.7.7.18). Catalysed by nicotinate-nucleotide adenylyltransferase: CAG99_19365.
- Nicotinamide D-ribonucleotide <=> Nicotinate D-ribonucleotide. Nicotinamide D-ribonucleotide + H2O <=> Nicotinate D-ribonucleotide + Ammonia (R02322, EC 3.5.1.42). Catalysed by nicotinamide-nucleotide amidase: CAG99_04230.
- L-Rhamnose <=> L-Rhamnulose (R02437, EC 5.3.1.14). Catalysed by L-rhamnose isomerase / sugar isomerase: CAG99_26590.
- L-Rhamnulose <=> L-Rhamnulose 1-phosphate. ATP + L-Rhamnulose <=> ADP + L-Rhamnulose 1-phosphate (R03014, EC 2.7.1.5). Catalysed by rhamnulokinase: CAG99_26580.
- Deoxycytidine <=> Deoxyuridine. Deoxycytidine + H2O <=> Deoxyuridine + Ammonia (R02485, EC 3.5.4.5). Catalysed by cytidine deaminase: CAG99_03850, CAG99_08750.
- Deoxyuridine <=> dUMP. ATP + Deoxyuridine <=> ADP + dUMP (R02099, EC 2.7.1.21). Catalysed by thymidine kinase: CAG99_03960.
- Deoxyuridine <=> dUMP. dUMP + H2O <=> Deoxyuridine + Orthophosphate (R02102, EC 3.1.3.5). Catalysed by 5'-nucleotidase: CAG99_15335; 5'-nucleotidase: CAG99_17885.
- Deoxyuridine <=> Uracil. Deoxyuridine + Orthophosphate <=> Uracil + 2-Deoxy-D-ribose 1-phosphate (R02484, EC 2.4.2.4, 2.4.2.1). Catalysed by thymidine phosphorylase: CAG99_08745; purine-nucleoside phosphorylase: CAG99_08620.
- beta-D-Fructose 6-phosphate <=> alpha-D-Glucose 6-phosphate. alpha-D-Glucose 6-phosphate <=> beta-D-Fructose 6-phosphate (R02740, EC 5.3.1.9). Catalysed by glucose-6-phosphate isomerase: CAG99_23275.
- 2-Deoxy-D-ribose 5-phosphate <=> D-Glyceraldehyde 3-phosphate. 2-Deoxy-D-ribose 5-phosphate <=> D-Glyceraldehyde 3-phosphate + Acetaldehyde (R01066, EC 4.1.2.4). Catalysed by deoxyribose-phosphate aldolase: CAG99_08670.
- 2-Deoxy-D-ribose 5-phosphate <=> Deoxyribose. 2-Deoxy-D-ribose 5-phosphate + ADP <=> Deoxyribose + ATP (R02750, EC 2.7.1.15). Catalysed by ribokinase: CAG99_20710.
- 3-Oxoacyl-[acyl-carrier protein] <=> (3R)-3-Hydroxyacyl-[acyl-carrier protein]. (3R)-3-Hydroxyacyl-[acyl-carrier protein] + NADP+ <=> 3-Oxoacyl-[acyl-carrier protein] + NADPH + H+ (R02767, EC 1.1.1.100). Catalysed by 3-oxoacyl-[acyl-carrier protein] reductase: CAG99_01175, CAG99_02470, CAG99_02705, CAG99_10925, CAG99_14085, CAG99_18740, CAG99_23695, CAG99_26180.
- UDP-N-acetylmuramoyl-L-alanine <=> UDP-N-acetylmuramoyl-L-alanyl-D-glutamate. ATP + UDP-N-acetylmuramoyl-L-alanine + D-Glutamate <=> ADP + Orthophosphate + UDP-N-acetylmuramoyl-L-alanyl-D-glutamate (R02783, EC 6.3.2.9). Catalysed by UDP-N-acetylmuramoylalanine--D-glutamate ligase: CAG99_22675.
- UDP-N-acetylmuramoyl-L-alanyl-gamma-D-glutamyl-L-lysine <=> UDPMurNAc(oyl-L-Ala-D-gamma-Glu-L-Lys-D-Ala-D-Ala). ATP + UDP-N-acetylmuramoyl-L-alanyl-gamma-D-glutamyl-L-lysine + D-Alanyl-D-alanine <=> ADP + Orthophosphate + UDPMurNAc(oyl-L-Ala-D-gamma-Glu-L-Lys-D-Ala-D-Ala) (R04573, EC 6.3.2.10). Catalysed by UDP-N-acetylmuramoyl-tripeptide--D-alanyl-D-alanine ligase: CAG99_22665.
- UDPMurNAc(oyl-L-Ala-D-gamma-Glu-L-Lys-D-Ala-D-Ala) <=> MurAc(oyl-L-Ala-D-gamma-Glu-L-Lys-D-Ala-D-Ala)-diphospho-undecaprenol. UDPMurNAc(oyl-L-Ala-D-gamma-Glu-L-Lys-D-Ala-D-Ala) + di-trans,poly-cis-Undecaprenyl phosphate <=> UMP + MurAc(oyl-L-Ala-D-gamma-Glu-L-Lys-D-Ala-D-Ala)-diphospho-undecaprenol (R05629, EC 2.7.8.13). Catalysed by phospho-N-acetylmuramoyl-pentapeptide-transferase: CAG99_22670.
- MurAc(oyl-L-Ala-D-gamma-Glu-L-Lys-D-Ala-D-Ala)-diphospho-undecaprenol <=> Undecaprenyl-diphospho-N-acetylmuramoyl-(N-acetylglucosamine)-L-alanyl-gamma-D-glutamyl-L-lysyl-D-alanyl-D-alanine. MurAc(oyl-L-Ala-D-gamma-Glu-L-Lys-D-Ala-D-Ala)-diphospho-undecaprenol + UDP-N-acetyl-alpha-D-glucosamine <=> Undecaprenyl-diphospho-N-acetylmuramoyl-(N-acetylglucosamine)-L-alanyl-gamma-D-glutamyl-L-lysyl-D-alanyl-D-alanine + UDP (R05662, EC 2.4.1.227). Catalysed by UDP-N-acetylglucosamine--N-acetylmuramyl-(pentapeptide) pyrophosphoryl-undecaprenol N-acetylglucosamine transferase: CAG99_10300, CAG99_22685.
- Undecaprenyl-diphospho-N-acetylmuramoyl-(N-acetylglucosamine)-L-alanyl-gamma-D-glutamyl-L-lysyl-D-alanyl-D-alanine <=> Undecaprenyl-diphospho-N-acetylmuramoyl-(N-acetylglucosamine)-L-alanyl-D-isoglutaminyl-L-lysyl-D-alanyl-D-alanine. ATP + Undecaprenyl-diphospho-N-acetylmuramoyl-(N-acetylglucosamine)-L-alanyl-gamma-D-glutamyl-L-lysyl-D-alanyl-D-alanine + Ammonia <=> ADP + Orthophosphate + Undecaprenyl-diphospho-N-acetylmuramoyl-(N-acetylglucosamine)-L-alanyl-D-isoglutaminyl-L-lysyl-D-alanyl-D-alanine (R05030, EC 6.3.5.13). Catalysed by lipid II isoglutaminyl synthase (glutamine-hydrolysing): CAG99_27390; lipid II isoglutaminyl synthase (glutamine-hydrolysing): CAG99_27385.
- XTP <=> Xanthosine 5'-phosphate. XTP + H2O <=> Xanthosine 5'-phosphate + Diphosphate (R02720, EC 3.6.1.66). Catalysed by XTP/dITP diphosphohydrolase: CAG99_17870.
- 5-Hydroxyindoleacetaldehyde <=> Serotonin. Serotonin + H2O + Oxygen <=> 5-Hydroxyindoleacetaldehyde + Ammonia + Hydrogen peroxide (R02908, EC 1.4.3.4). Catalysed by monoamine oxidase: CAG99_27160.
- Pantetheine <=> Pantetheine 4'-phosphate. ATP + Pantetheine <=> ADP + Pantetheine 4'-phosphate (R02971, EC 2.7.1.33). Catalysed by type III pantothenate kinase: CAG99_11505.
- UDP-N-acetylmuramoyl-L-alanine <=> UDP-N-acetylmuramate. ATP + UDP-N-acetylmuramate + L-Alanine <=> ADP + Orthophosphate + UDP-N-acetylmuramoyl-L-alanine (R03193, EC 6.3.2.8). Catalysed by UDP-N-acetylmuramate--alanine ligase: CAG99_03540.
- O-Acetyl-L-homoserine <=> L-Cystathionine. O-Acetyl-L-homoserine + L-Cysteine <=> L-Cystathionine + Acetate (R03217, EC 2.5.1.48). Catalysed by cystathionine gamma-synthase: CAG99_08435.
- 4-Trimethylammoniobutanal <=> 4-Trimethylammoniobutanoate. 4-Trimethylammoniobutanal + NAD+ + H2O <=> 4-Trimethylammoniobutanoate + NADH + H+ (R03283, EC 1.2.1.3). Catalysed by aldehyde dehydrogenase (NAD+): CAG99_08675.
- Carbamate <=> Carbamoyl phosphate. ATP + Carbamate <=> ADP + Carbamoyl phosphate (R01395, EC 6.3.5.5). Catalysed by carbamoyl-phosphate synthase large subunit: carB; carbamoyl-phosphate synthase small subunit: CAG99_25580.
- D-Allose 6-phosphate <=> D-Allulose 6-phosphate (R09030, EC 5.3.1.6). Catalysed by ribose 5-phosphate isomerase B: CAG99_19095.
- L-Selenocysteine <=> L-Alanine + Hydrogen selenide. L-Selenocysteine + Reduced acceptor <=> Hydrogen selenide + L-Alanine + Acceptor (R03599, EC 4.4.1.16). Catalysed by cysteine desulfurase / selenocysteine lyase: CAG99_09820, CAG99_23360.
- 2-Dehydro-3-deoxy-L-fuconate <=> L-Fuconate. L-Fuconate <=> 2-Dehydro-3-deoxy-L-fuconate + H2O (R03688, EC 4.2.1.68). Catalysed by L-fuconate dehydratase: CAG99_25955.
- Aminoacetone <=> Methylglyoxal. Aminoacetone + H2O + Oxygen <=> Methylglyoxal + Ammonia + Hydrogen peroxide (R02529, EC 1.4.3.4). Catalysed by monoamine oxidase: CAG99_27160.
- Phylloquinone <=> Phylloquinol. Phylloquinone + NADH + H+ <=> Phylloquinol + NAD+ (R03816, EC 1.6.5.2). Catalysed by NAD(P)H dehydrogenase (quinone): CAG99_02660; NAD(P)H dehydrogenase (quinone): CAG99_07235, CAG99_15035, CAG99_24475.
- Glutaminyl-tRNA <=> L-Glutamyl-tRNA(Gln). Glutaminyl-tRNA + L-Glutamate + Orthophosphate + ADP <=> L-Glutamyl-tRNA(Gln) + L-Glutamine + ATP + H2O (R03905, EC 6.3.5.7). Catalysed by aspartyl-tRNA(Asn)/glutamyl-tRNA(Gln) amidotransferase subunit A: CAG99_05190, CAG99_07155; aspartyl-tRNA(Asn)/glutamyl-tRNA(Gln) amidotransferase subunit B: CAG99_05180; aspartyl-tRNA(Asn)/glutamyl-tRNA(Gln) amidotransferase subunit C: CAG99_05195.
- 3-Hydroxyisovaleryl-CoA <=> 3-Methylcrotonyl-CoA. 3-Hydroxyisovaleryl-CoA <=> 3-Methylcrotonyl-CoA + H2O (R04137, EC 4.2.1.17). Catalysed by 3-hydroxyacyl-CoA dehydrogenase / enoyl-CoA hydratase / 3-hydroxybutyryl-CoA epimerase: CAG99_01655.
- Globoside <=> alpha-D-Galactosyl-(1->4)-beta-D-galactosyl-(1->4)-beta-D-glucosyl-(1<->1)-ceramide. alpha-D-Galactosyl-(1->4)-beta-D-galactosyl-(1->4)-beta-D-glucosyl-(1<->1)-ceramide + N-Acetyl-D-galactosamine <=> Globoside + H2O (R04184, EC 3.2.1.52). Catalysed by hexosaminidase: CAG99_08815.
- alpha-D-Galactosyl-(1->4)-beta-D-galactosyl-(1->4)-beta-D-glucosyl-(1<->1)-ceramide <=> Lactosylceramide. alpha-D-Galactosyl-(1->4)-beta-D-galactosyl-(1->4)-beta-D-glucosyl-(1<->1)-ceramide + H2O <=> D-Galactose + Lactosylceramide (R03618, EC 3.2.1.22). Catalysed by alpha-galactosidase: CAG99_01295, CAG99_01300, CAG99_15475.
- (2S,3S)-3-Hydroxy-2-methylbutanoyl-CoA <=> 2-Methylacetoacetyl-CoA. (2S,3S)-3-Hydroxy-2-methylbutanoyl-CoA + NAD+ <=> 2-Methylacetoacetyl-CoA + NADH + H+ (R04203, EC 1.1.1.35). Catalysed by 3-hydroxyacyl-CoA dehydrogenase / enoyl-CoA hydratase / 3-hydroxybutyryl-CoA epimerase: CAG99_01655.
- (2S,3S)-3-Hydroxy-2-methylbutanoyl-CoA <=> 2-Methylbut-2-enoyl-CoA. (2S,3S)-3-Hydroxy-2-methylbutanoyl-CoA <=> 2-Methylbut-2-enoyl-CoA + H2O (R04204, EC 4.2.1.17). Catalysed by 3-hydroxyacyl-CoA dehydrogenase / enoyl-CoA hydratase / 3-hydroxybutyryl-CoA epimerase: CAG99_01655.
- 2-Methylbut-2-enoyl-CoA <=> (S)-2-Methylbutanoyl-CoA. (S)-2-Methylbutanoyl-CoA + Acceptor <=> 2-Methylbut-2-enoyl-CoA + Reduced acceptor (R03172, EC 1.3.8.5). Catalysed by short-chain 2-methylacyl-CoA dehydrogenase: CAG99_07400.
- N-Acetyl-D-galactosaminyl-(N-acetylneuraminyl)-D-galactosyl-D-glucosylceramide <=> GM3. N-Acetyl-D-galactosaminyl-(N-acetylneuraminyl)-D-galactosyl-D-glucosylceramide + H2O <=> GM3 + N-Acetyl-D-galactosamine (R04586, EC 3.2.1.52). Catalysed by hexosaminidase: CAG99_08815.
- GM3 <=> Lactosylceramide. Lactosylceramide + N-Acetylneuraminate <=> GM3 + H2O (R03491, EC 3.2.1.18). Catalysed by sialidase-1: CAG99_09570, CAG99_09585, CAG99_18855.
- 3-(3-Hydroxyphenyl)propanoic acid <=> 3-(2,3-Dihydroxyphenyl)propanoate. 3-(3-Hydroxyphenyl)propanoic acid + Oxygen + NADH + H+ <=> 3-(2,3-Dihydroxyphenyl)propanoate + H2O + NAD+ (R06786, EC 1.14.13.127). Catalysed by 3-(3-hydroxy-phenyl)propionate hydroxylase: CAG99_04200.
- Phenylpropanoate <=> cis-3-(Carboxy-ethyl)-3,5-cyclo-hexadiene-1,2-diol. Phenylpropanoate + Oxygen + NADH + H+ <=> cis-3-(Carboxy-ethyl)-3,5-cyclo-hexadiene-1,2-diol + NAD+ (R06782, EC 1.14.12.19). Catalysed by 3-phenylpropionate/trans-cinnamate dioxygenase ferredoxin reductase component: CAG99_20640, CAG99_22575; 3-phenylpropionate/trans-cinnamate dioxygenase ferredoxin component: CAG99_23350.
- 5-Hydroxyindoleacetaldehyde <=> 5-Hydroxyindoleacetate. 5-Hydroxyindoleacetaldehyde + NAD+ + H2O <=> 5-Hydroxyindoleacetate + H+ + NADH (R04903, EC 1.2.1.3). Catalysed by aldehyde dehydrogenase (NAD+): CAG99_08675.
- 5-Hydroxykynurenamine <=> 4,6-Dihydroxyquinoline. 5-Hydroxykynurenamine + H2O + Oxygen <=> 4,6-Dihydroxyquinoline + Ammonia + Hydrogen peroxide + H2O (R04908, EC 1.4.3.4). Catalysed by monoamine oxidase: CAG99_27160.
- Se-Methyl-L-selenocysteine <=> Methaneselenol. Se-Methyl-L-selenocysteine + H2O <=> Pyruvate + Ammonia + Methaneselenol (R09366, EC 4.4.1.1). Catalysed by cystathionine gamma-lyase: CAG99_13750.
- L-Selenocysteine <=> L-Selenocystathionine. O-Phosphorylhomoserine + L-Selenocysteine <=> L-Selenocystathionine + Orthophosphate (R04944, EC 2.5.1.48). Catalysed by cystathionine gamma-synthase: CAG99_08435.
- Selenohomocysteine <=> L-Selenomethionine. Selenohomocysteine + 5-Methyltetrahydropteroyltri-L-glutamate <=> L-Selenomethionine + Tetrahydropteroyltri-L-glutamate (R09365, EC 2.1.1.13). Catalysed by 5-methyltetrahydrofolate--homocysteine methyltransferase: CAG99_24870.
- L-Selenomethionine <=> Methaneselenol. L-Selenomethionine + H2O <=> Methaneselenol + Ammonia + 2-Oxobutanoate (R04770, EC 4.4.1.1). Catalysed by cystathionine gamma-lyase: CAG99_13750.
- L-Selenomethionine <=> Selenomethionyl-tRNA(Met). ATP + L-Selenomethionine + tRNA(Met) <=> AMP + Diphosphate + Selenomethionyl-tRNA(Met) (R04773, EC 6.1.1.10). Catalysed by methionyl-tRNA synthetase: CAG99_01535.
- L-Selenocysteine <=> L-Selenocystathionine. O-Succinyl-L-homoserine + L-Selenocysteine <=> L-Selenocystathionine + Succinate (R04946, EC 2.5.1.48). Catalysed by cystathionine gamma-synthase: CAG99_08435.
- GA2 <=> Lactosylceramide. GA2 + H2O <=> Lactosylceramide + N-Acetyl-D-galactosamine (R03492, EC 3.2.1.52). Catalysed by hexosaminidase: CAG99_08815.
- trans-3-Chloroacrylic acid <=> trans-3-Chloroallyl aldehyde. trans-3-Chloroallyl aldehyde + H2O <=> trans-3-Chloroacrylic acid + 2 H+ (R05237, EC 1.2.1.3). Catalysed by aldehyde dehydrogenase (NAD+): CAG99_08675.
- trans-3-Chloroallyl aldehyde <=> trans-3-Chloro-2-propene-1-ol. trans-3-Chloro-2-propene-1-ol + NAD+ <=> trans-3-Chloroallyl aldehyde + NADH + H+ (R05233, EC 1.1.1.1). Catalysed by alcohol dehydrogenase, propanol-preferring: CAG99_05125.
- cis-3-Chloroacrylic acid <=> cis-3-Chloroallyl aldehyde. cis-3-Chloroallyl aldehyde + H2O <=> cis-3-Chloroacrylic acid + 2 H+ (R05238, EC 1.2.1.3). Catalysed by aldehyde dehydrogenase (NAD+): CAG99_08675.
- cis-3-Chloroallyl aldehyde <=> cis-3-Chloro-2-propene-1-ol. cis-3-Chloro-2-propene-1-ol + NAD+ <=> cis-3-Chloroallyl aldehyde + NADH + H+ (R05234, EC 1.1.1.1). Catalysed by alcohol dehydrogenase, propanol-preferring: CAG99_05125.
- Chloroacetic acid <=> Chloroacetaldehyde. Chloroacetaldehyde + NAD+ + H2O <=> Chloroacetic acid + NADH + H+ (R05286, EC 1.2.1.3). Catalysed by aldehyde dehydrogenase (NAD+): CAG99_08675.
- Chloroacetic acid <=> Glycolate. Chloroacetic acid + H2O <=> Glycolate + Hydrochloric acid (R05287, EC 3.8.1.3). Catalysed by haloacetate dehalogenase: CAG99_01445.
- Adipate semialdehyde <=> Adipate. Adipate semialdehyde + NADP+ + H2O <=> Adipate + NADPH + H+ (R05099, EC 1.2.1.4). Catalysed by NADP-dependent aldehyde dehydrogenase: CAG99_10430, CAG99_23505.
- 4-Chlorophenol <=> 4-Chlorocatechol. 4-Chlorophenol + Oxygen + NADPH + H+ <=> 4-Chlorocatechol + NADP+ + H2O (R05441, EC 1.14.13.20). Catalysed by 2,4-dichlorophenol 6-monooxygenase: CAG99_11020, CAG99_26330.
- Cobalt-precorrin 3 <=> Cobalt-precorrin 4. Cobalt-precorrin 3 + S-Adenosyl-L-methionine <=> Cobalt-precorrin 4 + S-Adenosyl-L-homocysteine (R05809, EC 2.1.1.131). Catalysed by precorrin-2 C20-methyltransferase / precorrin-3B C17-methyltransferase: CAG99_21375.
- Phenanthrene <=> (+)-cis-3,4-Dihydrophenanthrene-3,4-diol. Phenanthrene + NADH + H+ + Oxygen <=> (+)-cis-3,4-Dihydrophenanthrene-3,4-diol + NAD+ (R05843, EC 1.13.11.-). Catalysed by PAH dioxygenase large subunit: CAG99_20095.
- (+)-cis-3,4-Dihydrophenanthrene-3,4-diol <=> Phenanthrene-3,4-diol. (+)-cis-3,4-Dihydrophenanthrene-3,4-diol + NAD+ <=> Phenanthrene-3,4-diol + NADH + H+ (R04151, EC 1.3.1.49). Catalysed by cis-3,4-dihydrophenanthrene-3,4-diol dehydrogenase: CAG99_20130.
- L-Allothreonine <=> Glycine. L-Allothreonine <=> Glycine + Acetaldehyde (R06171, EC 4.1.2.48). Catalysed by threonine aldolase: CAG99_27280.
- (R,R)-Tartaric acid <=> 2-Hydroxy-3-oxosuccinate. (R,R)-Tartaric acid + NAD+ <=> 2-Hydroxy-3-oxosuccinate + NADH + H+ (R06180, EC 1.1.1.93). Catalysed by tartrate dehydrogenase/decarboxylase / D-malate dehydrogenase: CAG99_07900.
- 7,9,12-Decaketide intermediate 4 <=> 7,9,12-Decaketide intermediate 5. 7,9,12-Decaketide intermediate 4 + NADPH + H+ <=> 7,9,12-Decaketide intermediate 5 + NADP+ (R09264, EC 1.1.1.-). Catalysed by ketoreductase: CAG99_12140.
- 1D-chiro-Inositol <=> 1-Keto-D-chiro-inositol. 1D-chiro-Inositol + NAD+ <=> 1-Keto-D-chiro-inositol + NADH + H+ (R09951, EC 1.1.1.369). Catalysed by myo-inositol 2-dehydrogenase / D-chiro-inositol 1-dehydrogenase: CAG99_18065.
- Linamarin <=> Acetone cyanohydrin. Linamarin + H2O <=> Acetone cyanohydrin + beta-D-Glucose (R10040, EC 3.2.1.21). Catalysed by beta-glucosidase: CAG99_04570; beta-glucosidase: CAG99_01420, CAG99_07000, CAG99_16430.
- (S)-2-Aminobutanoate <=> 2-Oxobutanoate. (S)-2-Aminobutanoate + 2-Oxoglutarate <=> 2-Oxobutanoate + L-Glutamate (R10991, EC 2.6.1.42). Catalysed by branched-chain amino acid aminotransferase: CAG99_05080, CAG99_25305.
- (S)-2-Aminobutanoate <=> gamma-L-Glutamyl-L-2-aminobutyrate. ATP + L-Glutamate + (S)-2-Aminobutanoate <=> ADP + Orthophosphate + gamma-L-Glutamyl-L-2-aminobutyrate (R10993, EC 6.3.2.2). Catalysed by glutamate---cysteine ligase: CAG99_16340.
- Bilirubin <=> Biliverdin. Bilirubin + Oxidised coenzyme F420-(gamma-Glu)n <=> Biliverdin + Reduced coenzyme F420-(gamma-Glu)n (R12481, EC 1.3.98.-). Catalysed by F420H(2)-dependent biliverdin reductase: CAG99_01985.
- Daidzin <=> Daidzein. Daidzin + H2O <=> Daidzein + beta-D-Glucose (R13051, EC 3.2.1.21). Catalysed by beta-glucosidase: CAG99_04570; beta-glucosidase: CAG99_01420, CAG99_07000, CAG99_16430.
- Acyl-[acyl-carrier protein] + Malonyl-[acyl-carrier protein] <=> 3-Oxoacyl-[acyl-carrier protein] + CO2 + Acyl-carrier protein (R02768, EC 2.3.1.179). Catalysed by 3-oxoacyl-[acyl-carrier-protein] synthase II: CAG99_08010, CAG99_21030.

Other genes on the map
- CAG99_16670: acyl-CoA desaturase [K00507; EC 1.14.19.1]
- CAG99_00635: hypothetical protein [K01822; EC 5.3.3.1]
- CAG99_00640: hypothetical protein [K01822; EC 5.3.3.1]
- CAG99_05840: ATP synthase F0 subunit A [K02108]
- CAG99_05830: F0F1 ATP synthase subunit B [K02109]
- CAG99_05835: ATP synthase F0 subunit C [K02110]
- CAG99_05820: F0F1 ATP synthase subunit alpha [K02111; EC 7.1.2.2, 7.2.2.1]
- CAG99_05810: F0F1 ATP synthase subunit beta [K02112; EC 7.1.2.2, 7.2.2.1]
- CAG99_05825: F0F1 ATP synthase subunit delta [K02113]
- CAG99_05805: ATP synthase F1 subunit epsilon [K02114]
- CAG99_05815: F0F1 ATP synthase subunit gamma [K02115]
- CAG99_02090: cytochrome c oxidase subunit I [K02274; EC 7.1.1.9]
- CAG99_22385: cytochrome c oxidase subunit I [K02274; EC 7.1.1.9]
- CAG99_22380: cytochrome c oxidase subunit II [K02275; EC 7.1.1.9]
- CAG99_22405: cytochrome B [K02276; EC 7.1.1.9]
- CAG99_22655: cell division protein [K03587; EC 3.4.16.4]
- CAG99_02260: FAD-dependent oxidoreductase [K03885; EC 1.6.5.9]
- CAG99_03710: FAD-dependent oxidoreductase [K03885; EC 1.6.5.9]
- CAG99_06200: dehydrogenase [K03885; EC 1.6.5.9]
- CAG99_15285: FAD-dependent oxidoreductase [K03885; EC 1.6.5.9]
- CAG99_17000: NADH dehydrogenase FAD-containing subunit [K03885; EC 1.6.5.9]
- CAG99_22410: cystathionine beta-lyase [K03889; EC 7.1.1.8]
- CAG99_22415: ubiquinol-cytochrome C reductase [K03890; EC 7.1.1.8]
- CAG99_22420: ubiquinol-cytochrome c reductase cytochrome b subunit [K03891; EC 7.1.1.8]
- CAG99_13365: penicillin-binding protein [K05364]
- CAG99_19200: penicillin-binding protein 2 [K05515; EC 3.4.16.4]
- CAG99_08870: D-alanyl-D-alanine carboxypeptidase [K07258; EC 3.4.16.4]
- CAG99_16450: D-alanyl-D-alanine carboxypeptidase [K07258; EC 3.4.16.4]
- CAG99_11665: D-alanyl-D-alanine carboxypeptidase/D-alanyl-D-alanine-endopeptidase [K07259; EC 3.4.16.4, 3.4.21.-]
- CAG99_00125: hypothetical protein [K16937; EC 1.8.5.2]
- CAG99_09015: hypothetical protein [K16937; EC 1.8.5.2]
- CAG99_27175: hypothetical protein [K21297; EC 1.5.1.36]
- CAG99_19950: theronine dehydrogenase [K22969; EC 1.1.1.47]
- CAG99_22390: cytochrome C oxidase subunit IV [K27109; EC 7.1.1.9]

Modules complete in this genome
- Valine/isoleucine biosynthesis, pyruvate => valine / 2-oxobutanoate => isoleucine (M00019)
- Serine biosynthesis, glycerate-3P => serine (M00020)
- Cysteine biosynthesis, serine => cysteine (M00021)
- Riboflavin biosynthesis, plants and bacteria, GTP => riboflavin/FMN/FAD (M00125)
- C10-C20 isoprenoid biosynthesis, bacteria (M00364)
- C10-C20 isoprenoid biosynthesis, archaea (M00365)
- Histidine biosynthesis, PRPP => histidine (M00026)
- Ornithine biosynthesis, glutamate => ornithine (M00028)
- Methionine degradation (M00035)
- De novo purine biosynthesis, PRPP + glutamine => IMP (M00048)
- Adenine ribonucleotide biosynthesis, IMP => ADP,ATP (M00049)
- Guanine ribonucleotide biosynthesis, IMP => GDP,GTP (M00050)
- Pyrimidine ribonucleotide biosynthesis, UMP => UDP/UTP,CDP/CTP (M00052)
- Ectoine biosynthesis, aspartate => ectoine (M00033)
- Deoxyribonucleotide biosynthesis, ADP/GDP/CDP/UDP => dATP/dGTP/dCTP/dUTP (M00053)
- beta-Oxidation, acyl-CoA synthesis (M00086)
- Cysteine biosynthesis, homocysteine + serine => cysteine (M00338)
- NADH:quinone oxidoreductase, prokaryotes (M00144)
- Succinate dehydrogenase, prokaryotes (M00149)
- Citrate cycle, first carbon oxidation, oxaloacetate => 2-oxoglutarate (M00010)
- Citrate cycle, second carbon oxidation, 2-oxoglutarate => oxaloacetate (M00011)
- Glycolysis, core module involving three-carbon compounds (M00002)
- Gluconeogenesis, oxaloacetate => fructose-6P (M00003)
- Pentose phosphate pathway (Pentose phosphate cycle) (M00004)
- PRPP biosynthesis, ribose-5P => PRPP (M00005)
- Pentose phosphate pathway, oxidative phase, glucose-6P => ribulose-5P (M00006)
- Glycolysis (Embden-Meyerhof pathway), glucose => pyruvate (M00001)
- NAD biosynthesis, aspartate => quinolinate => NAD (M00115)
- Pantothenate biosynthesis, valine/L-aspartate => pantothenate (M00119)
- Pentose phosphate pathway, non-oxidative phase, fructose-6P => ribose-5P (M00007)
- Citrate cycle (TCA cycle, Krebs cycle) (M00009)
- Proline biosynthesis, glutamate => proline (M00015)
- Lysine biosynthesis, succinyl-DAP pathway, aspartate => lysine (M00016)
- Threonine biosynthesis, aspartate => homoserine => threonine (M00018)
- Coenzyme A biosynthesis, pantothenate => CoA (M00120)
- Cobalamin biosynthesis, cobyrinate a,c-diamide => cobalamin (M00122)
- Biotin biosynthesis, pimeloyl-ACP/CoA => biotin (M00123)
- C5 isoprenoid biosynthesis, non-mevalonate pathway (M00096)
- Lycopene biosynthesis, geranylgeranyl-PP => lycopene (M00097)
- Propanoyl-CoA metabolism, propanoyl-CoA => succinyl-CoA (M00741)
- Assimilatory sulfate reduction, sulfate => H2S (M00176)
- Cytochrome bc1 complex respiratory unit (M00151)
- Cytochrome c oxidase, prokaryotes (M00155)
- Glycine cleavage system (M00621)
- Galactose degradation, Leloir pathway, galactose => alpha-D-glucose-1P (M00632)
- UDP-Gal biosynthesis, Gal => UDP-Gal (M00554)
- Isoleucine biosynthesis, threonine => 2-oxobutanoate => isoleucine (M00570)
- F-type ATPase, prokaryotes and chloroplasts (M00157)
- Phosphate acetyltransferase-acetate kinase pathway, acetyl-CoA => acetate (M00579)
- Leucine biosynthesis, 2-oxoisovalerate => 2-oxoisocaproate (M00432)
- CAM (Crassulacean acid metabolism), dark (M00168)
- Pyruvate oxidation, pyruvate => acetyl-CoA (M00307)
- beta-Oxidation (M00087)
- Phosphatidylcholine (PC) biosynthesis, PE => PC (M00091)
- Phosphatidylethanolamine (PE) biosynthesis, PA => PS => PE (M00093)
- Arginine biosynthesis, ornithine => arginine (M00844)
- Siroheme biosynthesis, glutamyl-tRNA => siroheme (M00846)
- Lipoic acid biosynthesis, plants and bacteria, octanoyl-ACP => dihydrolipoyl-E2/H (M00881)
- Pyrimidine deoxyribonucleotide biosynthesis, UDP => dTTP (M00938)
- Proline degradation, proline => glutamate (M00970)
- Proline metabolism (M00972)
- Heme biosynthesis, bacteria, glutamyl-tRNA => coproporphyrin III => heme (M00926)
- Grixazone biosynthesis, aspartate 4-semialdehyde => grixazone B (M00905)
- UDP-GlcNAc biosynthesis, prokaryotes, Fru-6P => UDP-GlcNAc (M00909)
- Adenine ribonucleotide degradation, AMP => Urate (M00958)
- Pyridoxal phosphate biosynthesis, R5P + glyceraldehyde-3P + glutamine => pyridoxal-P (M00916)
- Menaquinone biosynthesis, futalosine pathway (M00930)
- UDP-MurNAc biosynthesis, Fru-6P => UDP-MurNAc (M00995)
- GDP-L-Fuc biosynthesis, GDP-Man => GDP-L-Fuc (M01016)
- Ornithine-ammonia cycle (M00978)
- GDP-Man biosynthesis, Fru-6P => GDP-Man (M01000)
